One subsystem of P3_G1 (Mvgnu/glyclact), a genome-scale metabolic model of an organism or community that the file does not name: 3 reactions and 1 gene.
The model file names no subsystems; reactions are grouped by the subsystem or pathway that their identifiers have in BiGG, VMH, KEGG or MetaCyc, so a group may be only a fragment of its pathway.

1. 2 aminoethylphosphonate pyruvate transaminase
   2-Aminoethylphosphonate + Pyruvate ⇌ L-Alanine + Phosphonoacetaldehyde + H+  (cytosol)

2. Phosphonoaldehyde dehydrogenase   NADH
   NADH + O2 + Phosphonoacetaldehyde ⇌ H2O + NAD+ + Phosphonoacetate  (cytosol)

3. Phosphonoacetate hydrolase
   H2O + Phosphonoacetate → Acetate + Phosphate  (cytosol)
   Genes: GNFGEFAM_04099

Subsystem: Phosphonate and phosphinate metabolism